Path2Models BMID000000140863: Phenylalanine metabolism
Organism: Dichelobacter nodosus (strain VCS1703A)
2 reactions and 1 gene.
The model assigns no subsystems; reactions are grouped by the KEGG pathway of their KEGG reaction, so a group may be only a fragment of its pathway. Arrows are two-way because the pipeline did not curate directions.

reaction | equation | compartment | EC | gene rule | PMID
MNXR353_i: acetaldehyde:NAD+ oxidoreductase (CoA-acetylating) | H(+) + NADH(2-) + acetyl-CoA(4-) <-> CoA + acetaldehyde + NAD(+) | intracellular | 1.2.1.10 | - | -
MNXR60328_i: (S)-3-hydroxyacyl-CoA:NAD+ oxidoreductase | H(+) + NADH(2-) + 3-oxoadipyl-CoA(5-) <-> 3-hydroxyadipyl-CoA + NAD(+) | intracellular | 1.1.1.157, 1.1.1.35 | MetaCyc_GHHS_1133_MONOMER | -